glutaminyl-tRNAgln biosynthesis via transamidation in Flavonifractor plautii
Subsystem of YL31 (AGStecher/OMM12-Resource), a genome-scale metabolic model of Flavonifractor plautii. It holds 3 reactions and 2 genes.

1. L-Glutamine amidohydrolase (rxn00189_c0), EC 3.5.1.38, 3.5.1.2
   H2O + L-Glutamine => NH3 + L-Glutamate  (cytosol)
   Genes: QQR05565_1

2. L-Glutamate:tRNA(Glu) ligase (AMP-forming) (rxn06937_c0), EC 6.1.1.17
   ATP + L-Glutamate + tRNA-Glu => PPi + H+ + AMP + L-Glutamyl-tRNA-Glu  (cytosol)
   Genes: QQR05702_1

3. D-Glutamine amidohydrolase (rxn01153_c0), EC 3.5.1.38, 3.5.1.2
   H2O + D-Glutamine => NH3 + D-Glutamate  (cytosol)
   Genes: QQR05565_1